SRR9275060.asm1 (Gibbons-Lab/2021_microbiome_course_data): Xylan Metabolism
Organism: an organism or community that the file does not name
5 reactions and 3 genes.
The model file names no subsystems; reactions are grouped by the subsystem or pathway that their identifiers have in BiGG, VMH, KEGG or MetaCyc, so a group may be only a fragment of its pathway.

1. Alpha-glucuronidase, de-branching xylan (GLCURS1)
   H2O + Xylan (4 backbone units, 1 glcur side chain) <-> D-Glucuronate + Xylotetraose  (cytosol)
   Genes: k141_25_5
   MetaNetX MNXR100232

2. Exo-xylosidase (XYLOS1)
   3 H2O + Xylotetraose <-> 4 D-Xylose  (cytosol)
   Genes: k141_110_17
   MetaNetX MNXR105258

3. Exo-xylosidase (XYLOS2)
   2 H2O + Xylotriose <-> 3 D-Xylose  (cytosol)
   Genes: k141_110_17
   MetaNetX MNXR105259

4. Exo-xylosidase (XYLOS3)
   H2O + Xylobiose <-> 2 D-Xylose  (cytosol)
   Genes: k141_110_17
   MetaNetX MNXR105260

5. Xylanase (endo-acting) (extracellular) (XYLe)
   H2O + Xylan (8 backbone units, 2 glcur side chain) -> 2 Xylan (4 backbone units, 1 glcur side chain)  (extracellular space)
   Genes: k141_31_76
   MetaNetX MNXR105269

Genes: k141_25_5, k141_110_17, k141_31_76